Thiamine metabolism in an organism or community that the file does not name
Subsystem of Brucella_SEED_model (jotech/gapseq), a genome-scale metabolic model of an organism or community that the file does not name. It holds 6 reactions and 5 genes.
The model file names no subsystems; reactions are grouped by the subsystem or pathway that their identifiers have in BiGG, VMH, KEGG or MetaCyc, so a group may be only a fragment of its pathway.

- ATP + Toxopyrimidine <-> ADP + H+ + 4-Amino-5-phosphomethyl-2-methylpyrimidine in the cytosol_0. ATP:4-amino-5-hydroxymethyl-2-methylpyrimidine 5-phosphotransferase (EC 2.7.1.49), encoded by fig|6666666.289771.peg.237.
- ATP + H+ + 4-Amino-5-phosphomethyl-2-methylpyrimidine <-> ADP + 4-Amino-2-methyl-5-diphosphomethylpyrimidine in the cytosol_0. ATP:4-amino-2-methyl-5-phosphomethylpyrimidine phosphotransferase (EC 2.7.4.7), encoded by fig|6666666.289771.peg.237.
- 4-Methyl-5--2-phosphoethyl-thiazole + 4-Amino-2-methyl-5-diphosphomethylpyrimidine <-> PPi + Thiamine phosphate in the cytosol_0. 2 methyl 4 amino 5 hydroxymethylpyrimidine diphosphate 4 methyl 5 2 phosphoethyl thiazole 2 methyl 4 aminopyridine 5 methenyltransferase (EC 2.5.1.3), encoded by fig|6666666.289771.peg.233.
- Glycine -> 3 H+ + Iminoglycine in the cytosol_0. glycine oxidase (EC 1.4.3.19), encoded by fig|6666666.289771.peg.236.
- ATP + Thiamin <-> AMP + TPP + H+ in the cytosol_0. ATP thiamine diphosphotransferase (EC 2.7.6.2), encoded by fig|6666666.289771.peg.2428.
- Pyruvate + H+ + Glyceraldehyde3-phosphate -> CO2 + 1-deoxy-D-xylulose5-phosphate in the cytosol_0. 1-Deoxy-D-xylulose-5-phosphate pyruvate-lyase (carboxylating) (EC 2.2.1.7), encoded by fig|6666666.289771.peg.506.

Genes: fig|6666666.289771.peg.233, fig|6666666.289771.peg.237, fig|6666666.289771.peg.236, fig|6666666.289771.peg.2428, fig|6666666.289771.peg.506